Glycine, serine and threonine metabolism in Lactobacillus crispatus DSM 20584 = JCM 1185 = ATCC 33820
Subsystem of Lactobacillus crispatus DSM 20584 = JCM 1185 (Tjmoutinho/Lactobacillus), a genome-scale metabolic model of Lactobacillus crispatus DSM 20584 = JCM 1185 = ATCC 33820. It holds 15 reactions and 14 genes.
The model file names no subsystems; reactions are grouped by the subsystem or pathway that their identifiers have in BiGG, VMH, KEGG or MetaCyc, so a group may be only a fragment of its pathway.

1. ATP:L-aspartate 4-phosphotransferase (rxn00337_c), EC 2.7.2.4
   ATP + L-Aspartate <=> ADP + 4-Phospho-L-aspartate  (cytosol)
   Genes: 1423736_._4_._peg_._1830 or 1423736_._4_._peg_._609

2. L-Aspartate-4-semialdehyde:NADP+ oxidoreductase (phosphorylating) (rxn01643_c), EC 1.2.1.11
   NADPH + H+ + 4-Phospho-L-aspartate => NADP + Phosphate + L-Aspartate4-semialdehyde  (cytosol)
   Genes: 1423736_._4_._peg_._617 or 1423736_._4_._peg_._617

3. L-Homoserine:NAD+ oxidoreductase (rxn01301_c), EC 1.1.1.3
   NAD + L-Homoserine <=> NADH + H+ + L-Aspartate4-semialdehyde  (cytosol)
   Genes: 1423736_._4_._peg_._1832 or 1423736_._4_._peg_._1832

4. L-Homoserine:NADP+ oxidoreductase (rxn01302_c), EC 1.1.1.3
   NADP + L-Homoserine <=> NADPH + H+ + L-Aspartate4-semialdehyde  (cytosol)
   Genes: 1423736_._4_._peg_._1832 or 1423736_._4_._peg_._1832

5. ATP:(R)-glycerate 3-phosphotransferase (rxn01102_c), EC 2.7.1.31
   ATP + Glycerate <=> ADP + H+ + 3-Phosphoglycerate  (cytosol)
   Genes: 1423736_._4_._peg_._1768 or 1423736_._4_._peg_._1474

6. 5,10-Methylenetetrahydrofolate:glycine hydroxymethyltransferase (rxn00692_c), EC 2.1.2.1
   H2O + Glycine + 5-10-Methylenetetrahydrofolate <=> L-Serine + Tetrahydrofolate  (cytosol)
   Genes: 1423736_._4_._peg_._917

7. L-serine ammonia-lyase (rxn00165_c), EC 4.2.1.13, 4.3.1.17, 4.3.1.19
   L-Serine => NH3 + Pyruvate  (cytosol)
   Genes: 1423736_._4_._peg_._1484 and 1423736_._4_._peg_._1485

8. D-Glycerate:NADP+ 2-oxidoreductase (rxn01013_c), EC 1.1.1.79, 1.1.1.81
   NADP + Glycerate <=> NADPH + H+ + Hydroxypyruvate  (cytosol)
   Genes: 1423736_._4_._peg_._2047 or 1423736_._4_._peg_._2047

9. D-Glycerate:NAD+ 2-oxidoreductase (rxn01011_c), EC 1.1.1.26, 1.1.1.29, 1.1.1.81
   NAD + Glycerate <=> NADH + H+ + Hydroxypyruvate  (cytosol)
   Genes: 1423736_._4_._peg_._2047 or 1423736_._4_._peg_._2047 or 1423736_._4_._peg_._2047

10. ATP:L-homoserine O-phosphotransferase (rxn01300_c), EC 2.7.1.39
   ATP + L-Homoserine <=> ADP + H+ + O-Phospho-L-homoserine  (cytosol)
   Genes: 1423736_._4_._peg_._1833

11. O-phospho-L-homoserine phosphate-lyase (adding water;L-threonine-forming) (rxn01069_c), EC 4.2.3.1, 4.2.99.2
   H2O + O-Phospho-L-homoserine => Phosphate + L-Threonine  (cytosol)
   Genes: 1423736_._4_._peg_._1831

12. rxn12191 (rxn12191_c), EC 1.1.1.-, 1.1.1.1
   NADP + Choline <=> NADPH + H+ + Betaine aldehyde  (cytosol)
   Genes: 1423736_._4_._peg_._1271 or 1423736_._4_._peg_._1272

13. choline dehydrogenase (rxn10770_c), EC 1.1.1.1
   NAD + Choline <=> NADH + H+ + Betaine aldehyde  (cytosol)
   Genes: 1423736_._4_._peg_._1271 or 1423736_._4_._peg_._1272

14. (R)-1-Aminopropan-2-ol:NAD+ oxidoreductase (rxn02667_c), EC 1.1.1.75
   NAD + 1-Aminopropan-2-ol => NADH + H+ + Aminoacetone  (cytosol)

15. Aminoacetone:oxygen oxidoreductase(deaminating)(flavin-containing) (rxn01833_c), EC 1.4.3.21, 1.4.3.4
   H2O + O2 + Aminoacetone => NH3 + H2O2 + 2-Oxopropanal  (cytosol)

Genes: 1423736_._4_._peg_._1484, 1423736_._4_._peg_._1485, 1423736_._4_._peg_._1830, 1423736_._4_._peg_._609, 1423736_._4_._peg_._1768, 1423736_._4_._peg_._1474, 1423736_._4_._peg_._917, 1423736_._4_._peg_._1832, 1423736_._4_._peg_._617, 1423736_._4_._peg_._2047, 1423736_._4_._peg_._1833, 1423736_._4_._peg_._1271, 1423736_._4_._peg_._1272, 1423736_._4_._peg_._1831